Degradation of aromatic compounds - Collimonas fungivorans
KEGG pathway cfu01220
Organism: Collimonas fungivorans (Prokaryotes > Bacteria > Betaproteobacteria > Collimonas)
Derived from the reference map by orthology, which does not show that the pathway is active here.
Class: Pathway map

Reactions
* 2-Hydroxymuconate <=> gamma-Oxalocrotonate (R03966, EC 5.3.2.6). Catalysed by 4-oxalocrotonate tautomerase: dmpI (CFU_0092), CFU_3189, small molecule metabolism (CFU_3452), CFU_4133.
* 2-Hydroxy-2,4-pentadienoate => 4-Hydroxy-2-oxopentanoate. 2-Hydroxy-2,4-pentadienoate + H2O <=> 4-Hydroxy-2-oxopentanoate (R02601, EC 4.2.1.80). Catalysed by 2-keto-4-pentenoate hydratase: CFU_0048, mhpD (CFU_0712).
* 2-Hydroxy-5-methyl-cis,cis-muconate <=> 2-Oxo-5-methyl-cis-muconate (R05389, EC 5.3.2.6). Catalysed by 4-oxalocrotonate tautomerase: dmpI, CFU_3189, small molecule metabolism, CFU_4133.
* trans-Cinnamate => cis-3-(3-Carboxyethenyl)-3,5-cyclohexadiene-1,2-diol. trans-Cinnamate + Oxygen + NADH + H+ <=> cis-3-(3-Carboxyethenyl)-3,5-cyclohexadiene-1,2-diol + NAD+ (R06783, EC 1.14.12.19). Catalysed by 3-phenylpropionate/trans-cinnamate dioxygenase ferredoxin reductase component: mocF (CFU_0345); 3-phenylpropionate/trans-cinnamate dioxygenase ferredoxin component: mocE (CFU_0344).
* 2-Oxo-2,3-dihydrofuran-5-acetate => 3-Oxoadipate. 2-Oxo-2,3-dihydrofuran-5-acetate + H2O <=> 3-Oxoadipate (R02991, EC 3.1.1.24). Catalysed by 3-oxoadipate enol-lactonase: pcaD (CFU_2076), pcaD2 (CFU_2130).
* 3,4-Dihydroxybenzoate => 3-Carboxy-cis,cis-muconate. 3,4-Dihydroxybenzoate + Oxygen <=> 3-Carboxy-cis,cis-muconate (R01631, EC 1.13.11.3). Catalysed by protocatechuate 3,4-dioxygenase, alpha subunit: pcaG (CFU_2078); protocatechuate 3,4-dioxygenase, beta subunit: pcaH (CFU_2079).
* 3-Carboxy-cis,cis-muconate => 2-Carboxy-2,5-dihydro-5-oxofuran-2-acetate. 2-Carboxy-2,5-dihydro-5-oxofuran-2-acetate <=> 3-Carboxy-cis,cis-muconate (R03307, EC 5.5.1.2). Catalysed by 3-carboxy-cis,cis-muconate cycloisomerase: pcaB (CFU_2077).
* 2-Carboxy-2,5-dihydro-5-oxofuran-2-acetate => 2-Oxo-2,3-dihydrofuran-5-acetate. 2-Carboxy-2,5-dihydro-5-oxofuran-2-acetate <=> 2-Oxo-2,3-dihydrofuran-5-acetate + CO2 (R03470, EC 4.1.1.44). Catalysed by 4-carboxymuconolactone decarboxylase: CFU_1531, CFU_3002.
* 4-Hydroxybenzoate => 3,4-Dihydroxybenzoate. 4-Hydroxybenzoate + Oxygen + NADPH + H+ <=> 3,4-Dihydroxybenzoate + NADP+ + H2O (R01298, EC 1.14.13.2). Catalysed by p-hydroxybenzoate 3-monooxygenase: pobA (CFU_0487).
* Phenol => 4-Hydroxybenzoate. 4-Hydroxybenzoate <=> Phenol + CO2 (R01238, EC 4.1.1.61). Catalysed by flavin prenyltransferase: ubiX (CFU_3901).
* Phenylpropanoate => cis-3-(Carboxy-ethyl)-3,5-cyclo-hexadiene-1,2-diol. Phenylpropanoate + Oxygen + NADH + H+ <=> cis-3-(Carboxy-ethyl)-3,5-cyclo-hexadiene-1,2-diol + NAD+ (R06782, EC 1.14.12.19). Catalysed by 3-phenylpropionate/trans-cinnamate dioxygenase ferredoxin reductase component: mocF; 3-phenylpropionate/trans-cinnamate dioxygenase ferredoxin component: mocE.
* 1-Hydroxymethylnaphthalene => 1-Naphthaldehyde. 1-Hydroxymethylnaphthalene + NAD+ <=> 1-Naphthaldehyde + NADH + H+ (R06917, EC 1.1.1.1). Catalysed by S-(hydroxymethyl)glutathione dehydrogenase / alcohol dehydrogenase: Alcohol dehydrogenase class III (CFU_2422).
* (2-Naphthyl)methanol => 2-Naphthaldehyde. (2-Naphthyl)methanol + NAD+ <=> 2-Naphthaldehyde + NADH + H+ (R06927, EC 1.1.1.1). Catalysed by S-(hydroxymethyl)glutathione dehydrogenase / alcohol dehydrogenase: Alcohol dehydrogenase class III.
